Phosphatidylcholine Biosynthesis PC(20:5(5Z,8Z,11Z,14Z,17Z)/22:2(13Z,16Z)) (SMP0070365, PW071381)

Organism: Mus musculus
Category: Metabolic
Propagated by homology from PW015659

Summary
Phosphatidylcholines (PC) are a class of phospholipids that incorporate a phosphocholine headgroup into a diacylglycerol backbone. They are the most abundant phospholipid in eukaryotic cell membranes and has both structural and signalling roles. In eukaryotes, there exist two phosphatidylcholine biosynthesis pathways: the Kennedy pathway and the methylation pathway. The Kennedy pathway begins with the direct phosphorylation of free choline into phosphocholine followed by conversion into CDP-choline and subsequently phosphatidylcholine. It is the major synthesis route in animals. The methylation pathway involves the 3 successive methylations of phosphatidylethanolamine to form phosphatidylcholine. The first reaction of the Kennedy pathway involves the cytosol-localized enzyme choline/ethanolamine kinase catalyzing the conversion of choline into phosphocholine. Second, choline-phosphate cytidylyltransferase, localized to the endoplasmic reticulum membrane, catalyzes the conversion of phosphocholine to CDP-choline. Last, choline/ethanolaminephosphotransferase catalyzes phosphatidylcholine biosynthesis from CDP-choline. It requires either magnesium or manganese ions as cofactors. A parallel Kennedy pathway forms phosphatidylethanolamine from ethanolamine - the only difference being a different enzyme, ethanolamine-phosphate cytidylyltransferase, catalyzing the second step. Phosphatidylethanolamine is also synthesized from phosphatidylserine in the mitochondrial membrane by phosphatidylserine decarboxylase. Phosphatidylethanolamine funnels into the methylation pathway in which phosphatidylethanolamine N-methyltransferase (PEMT) then catalyzes three sequential N-methylation steps to convert phosphatidylethanolamine to phosphatidylcholine. PEMT uses S-adenosyl-L-methionine as a methyl donor.

Steps
1. PS(20:5(5Z,8Z,11Z,14Z,17Z)/22:2(13Z,16Z)) => Carbon dioxide + PE(20:5(5Z,8Z,11Z,14Z,17Z)/22:2(13Z,16Z)); catalyst: Phosphatidylserine decarboxylase proenzyme, mitochondrial (Pisd)
2. Transport: PE(20:5(5Z,8Z,11Z,14Z,17Z)/22:2(13Z,16Z)) [Endoplasmic Reticulum Membrane] => PE(20:5(5Z,8Z,11Z,14Z,17Z)/22:2(13Z,16Z)) [Mitochondrial membrane]
3. Transport: PE(20:5(5Z,8Z,11Z,14Z,17Z)/22:2(13Z,16Z)) [Mitochondrial Inner Membrane] => PE(20:5(5Z,8Z,11Z,14Z,17Z)/22:2(13Z,16Z)) [Mitochondrial membrane]
4. PE(20:5(5Z,8Z,11Z,14Z,17Z)/22:2(13Z,16Z)) + S-Adenosylmethionine => S-Adenosylhomocysteine + PE-NMe(20:5(5Z,8Z,11Z,14Z,17Z)/22:2(13Z,16Z)); catalyst: Phosphatidylethanolamine N-methyltransferase (Pemt)
5. PE-NMe(20:5(5Z,8Z,11Z,14Z,17Z)/22:2(13Z,16Z)) + S-Adenosylmethionine => S-Adenosylhomocysteine + PE-NMe2(20:5(5Z,8Z,11Z,14Z,17Z)/22:2(13Z,16Z)); catalyst: Phosphatidylethanolamine N-methyltransferase (Pemt); EC 2.1.1.71
6. PE-NMe2(20:5(5Z,8Z,11Z,14Z,17Z)/22:2(13Z,16Z)) + S-Adenosylmethionine => S-Adenosylhomocysteine + PC(20:5(5Z,8Z,11Z,14Z,17Z)/22:2(13Z,16Z)); catalyst: Phosphatidylethanolamine N-methyltransferase (Pemt); EC 2.1.1.71
7. Transport: PC(20:5(5Z,8Z,11Z,14Z,17Z)/22:2(13Z,16Z)) [Endoplasmic Reticulum Membrane] => PC(20:5(5Z,8Z,11Z,14Z,17Z)/22:2(13Z,16Z)) [Mitochondrial membrane]
8. Ethanolamine + Adenosine triphosphate => Adenosine diphosphate + Hydrogen Ion + O-Phosphoethanolamine; catalyst: Choline kinase alpha (Chka); EC 2.7.1.82
9. Cytidine triphosphate + O-Phosphoethanolamine => CDP-Ethanolamine + Pyrophosphate; catalyst: Ethanolamine-phosphate cytidylyltransferase (Pcyt2); EC 2.7.7.14
10. DG(20:5(5Z,8Z,11Z,14Z,17Z)/22:2(13Z,16Z)/0:0) + CDP-Ethanolamine => Cytidine monophosphate + PE(20:5(5Z,8Z,11Z,14Z,17Z)/22:2(13Z,16Z)); catalyst: Choline/ethanolaminephosphotransferase 1 (Cept1)
11. Choline + Adenosine triphosphate => Adenosine diphosphate + Phosphorylcholine; catalyst: Choline kinase alpha (Chka)
12. Cytidine triphosphate + Phosphorylcholine => CDP-Choline + Pyrophosphate; catalyst: Choline-phosphate cytidylyltransferase A (Pcyt1a); EC 2.7.7.15
13. DG(20:5(5Z,8Z,11Z,14Z,17Z)/22:2(13Z,16Z)/0:0) + CDP-Choline => Cytidine monophosphate + Hydrogen Ion + PC(20:5(5Z,8Z,11Z,14Z,17Z)/22:2(13Z,16Z)); catalyst: Choline/ethanolaminephosphotransferase 1 (Cept1)

Proteins
Choline-phosphate cytidylyltransferase A (Pcyt1a, P49586); Ethanolamine-phosphate cytidylyltransferase (Pcyt2, Q922E4); Choline kinase alpha (Chka, O54804); Choline/ethanolaminephosphotransferase 1 (Cept1, Q8BGS7); Phosphatidylethanolamine N-methyltransferase (Pemt, Q61907); Phosphatidylserine decarboxylase proenzyme, mitochondrial (Pisd, Q8BSF4)

Metabolites
Adenosine diphosphate; Adenosine triphosphate; CDP-Choline; CDP-Ethanolamine; Carbon dioxide; Choline; Cytidine monophosphate; Cytidine triphosphate; DG(20:5(5Z,8Z,11Z,14Z,17Z)/22:2(13Z,16Z)/0:0); Ethanolamine; Hydrogen Ion; O-Phosphoethanolamine; PC(20:5(5Z,8Z,11Z,14Z,17Z)/22:2(13Z,16Z)); PE(20:5(5Z,8Z,11Z,14Z,17Z)/22:2(13Z,16Z)); PE-NMe(20:5(5Z,8Z,11Z,14Z,17Z)/22:2(13Z,16Z)); PE-NMe2(20:5(5Z,8Z,11Z,14Z,17Z)/22:2(13Z,16Z)); PS(20:5(5Z,8Z,11Z,14Z,17Z)/22:2(13Z,16Z)); Phosphorylcholine; Pyrophosphate; S-Adenosylhomocysteine; S-Adenosylmethionine